A KEGG organism pathway
Organism: Pseudoduganella umbonata (Prokaryotes > Bacteria > Betaproteobacteria > Pseudoduganella) (part 1 of 2)
Genes are placed on KEGG's reference pathway by orthology. The organism may not use every step.

## Reaction sequence 1
Step 1: Benzoate <=> (1R,6S)-1,6-Dihydroxycyclohexa-2,4-diene-1-carboxylate. Benzoate + NADH + H+ + Oxygen <=> (1R,6S)-1,6-Dihydroxycyclohexa-2,4-diene-1-carboxylate + NAD+ (R05621, EC 1.14.12.10). Catalysed by benzoate/toluate 1,2-dioxygenase subunit alpha: benA (FCL38_01205); benzoate/toluate 1,2-dioxygenase subunit beta: benB (FCL38_01210); benzoate/toluate 1,2-dioxygenase reductase component: FCL38_01215.
Step 2: (1R,6S)-1,6-Dihydroxycyclohexa-2,4-diene-1-carboxylate <=> Catechol. (1R,6S)-1,6-Dihydroxycyclohexa-2,4-diene-1-carboxylate + NAD+ <=> Catechol + NADH + CO2 + H+ (R00813, EC 1.3.1.25). Catalysed by dihydroxycyclohexadiene carboxylate dehydrogenase: FCL38_01220.
Step 3: New starting compound: Toluate <=> cis-1,2-Dihydroxy-4-methylcyclohexa-3,5-diene-1-carboxylate. Toluate + Oxygen + NADH + H+ <=> cis-1,2-Dihydroxy-4-methylcyclohexa-3,5-diene-1-carboxylate + NAD+ (R05290, EC 1.14.12.-). Catalysed by benzoate/toluate 1,2-dioxygenase subunit alpha: benA; benzoate/toluate 1,2-dioxygenase subunit beta: benB; benzoate/toluate 1,2-dioxygenase reductase component: FCL38_01215.
Step 4: cis-1,2-Dihydroxy-4-methylcyclohexa-3,5-diene-1-carboxylate <=> 4-Methylcatechol. cis-1,2-Dihydroxy-4-methylcyclohexa-3,5-diene-1-carboxylate + NAD+ <=> 4-Methylcatechol + CO2 + NADH + H+ (R05292, EC 1.3.1.67). Catalysed by dihydroxycyclohexadiene carboxylate dehydrogenase: FCL38_01220.
Step 5: New starting compound: o-Toluate <=> 1,2-Dihydroxy-6-methylcyclohexa-3,5-dienecarboxylate. o-Toluate + Oxygen + NADH + H+ <=> 1,2-Dihydroxy-6-methylcyclohexa-3,5-dienecarboxylate + NAD+ (R05428, EC 1.14.12.-). Catalysed by benzoate/toluate 1,2-dioxygenase subunit alpha: benA; benzoate/toluate 1,2-dioxygenase subunit beta: benB; benzoate/toluate 1,2-dioxygenase reductase component: FCL38_01215.
Step 6: 1,2-Dihydroxy-6-methylcyclohexa-3,5-dienecarboxylate <=> 2,3-Dihydroxytoluene. 1,2-Dihydroxy-6-methylcyclohexa-3,5-dienecarboxylate + NAD+ <=> 2,3-Dihydroxytoluene + NADH + CO2 + H+ (R05314, EC 1.3.1.68). Catalysed by dihydroxycyclohexadiene carboxylate dehydrogenase: FCL38_01220.
Step 7: New starting compound: m-Methylbenzoate <=> 1,6-Dihydroxy-5-methylcyclohexa-2,4-dienecarboxylate. m-Methylbenzoate + NADH + Oxygen + H+ <=> 1,6-Dihydroxy-5-methylcyclohexa-2,4-dienecarboxylate + NAD+ (R05665, EC 1.14.12.-). Catalysed by benzoate/toluate 1,2-dioxygenase subunit alpha: benA; benzoate/toluate 1,2-dioxygenase subunit beta: benB; benzoate/toluate 1,2-dioxygenase reductase component: FCL38_01215.
Step 8: 1,6-Dihydroxy-5-methylcyclohexa-2,4-dienecarboxylate <=> 2,3-Dihydroxytoluene. 1,6-Dihydroxy-5-methylcyclohexa-2,4-dienecarboxylate + NAD+ <=> 2,3-Dihydroxytoluene + CO2 + NADH + H+ (R05309, EC 1.3.1.-). Catalysed by dihydroxycyclohexadiene carboxylate dehydrogenase: FCL38_01220.

## Reaction sequence 2
Step 1: Oxaloacetate + Propanoyl-CoA <=> 2-Methylcitrate. 2-Methylcitrate + CoA <=> Propanoyl-CoA + Oxaloacetate + H2O (R00931, EC 2.3.3.5). Catalysed by 2-methylcitrate synthase: prpC (FCL38_05860), prpC (FCL38_28415).
Step 2: 2-Methylcitrate <=> 2-Methyl-trans-aconitate. 2-Methylcitrate <=> 2-Methyl-trans-aconitate + H2O (R11263, EC 4.2.1.117). Catalysed by 2-methylcitrate dehydratase (2-methyl-trans-aconitate forming): acnD (FCL38_05865), acnD (FCL38_28420).
Step 3: 2-Methyl-trans-aconitate <=> (Z)-But-2-ene-1,2,3-tricarboxylate (R11264, EC 5.3.3.-). Catalysed by 2-methylaconitate isomerase: prpF (FCL38_05870), prpF (FCL38_28425).
Step 4: (Z)-But-2-ene-1,2,3-tricarboxylate <=> (2S,3R)-3-Hydroxybutane-1,2,3-tricarboxylate. (2S,3R)-3-Hydroxybutane-1,2,3-tricarboxylate <=> (Z)-But-2-ene-1,2,3-tricarboxylate + H2O (R04425, EC 4.2.1.99). Catalysed by aconitate hydratase A / 2-methylisocitrate dehydratase: acnA (FCL38_12775).
Step 5: (2S,3R)-3-Hydroxybutane-1,2,3-tricarboxylate <=> Succinate. (2S,3R)-3-Hydroxybutane-1,2,3-tricarboxylate <=> Pyruvate + Succinate (R00409, EC 4.1.3.30). Catalysed by isocitrate/methylisocitrate lyase: FCL38_08090; methylisocitrate lyase: prpB (FCL38_05855), prpB (FCL38_28410).
Step 6: Succinate <=> Fumarate. Quinone + Succinate <=> Hydroquinone + Fumarate (R02164, EC 1.3.5.1). Catalysed by succinate dehydrogenase flavoprotein subunit: FCL38_01540, FCL38_12740; succinate dehydrogenase iron-sulfur subunit: FCL38_01535, FCL38_12735; succinate dehydrogenase cytochrome b subunit: sdhC (FCL38_01550), sdhC (FCL38_12750); succinate dehydrogenase membrane anchor subunit: sdhD (FCL38_01545), sdhD (FCL38_12745).
Step 7: Fumarate <=> (S)-Malate. (S)-Malate <=> Fumarate + H2O (R01082, EC 4.2.1.2). Catalysed by fumarate hydratase, class I: FCL38_26715; fumarate hydratase, class II: fumC (FCL38_27505).
Step 8: (S)-Malate <=> Oxaloacetate. (S)-Malate + NAD+ <=> Oxaloacetate + NADH + H+ (R00342, EC 1.1.1.37). Catalysed by malate dehydrogenase: FCL38_12760. Alternatively: (S)-Malate + Quinone <=> Oxaloacetate + Hydroquinone (R00361, EC 1.1.5.4). Catalysed by malate dehydrogenase (quinone): mqo (FCL38_31105).

## Reaction sequence 3
Step 1: D-Fructose 6-phosphate + D-Glyceraldehyde 3-phosphate <=> D-Erythrose 4-phosphate + D-Xylulose 5-phosphate (R01067, EC 2.2.1.1). Catalysed by transketolase: FCL38_07400, FCL38_07405, tkt (FCL38_26380).
Step 2: D-Erythrose 4-phosphate + D-Fructose 6-phosphate <=> Sedoheptulose 7-phosphate + D-Glyceraldehyde 3-phosphate. Sedoheptulose 7-phosphate + D-Glyceraldehyde 3-phosphate <=> D-Erythrose 4-phosphate + D-Fructose 6-phosphate (R08575, EC 2.2.1.2). Catalysed by transaldolase: tal (FCL38_13905).
Step 3: Sedoheptulose 7-phosphate + D-Glyceraldehyde 3-phosphate <=> D-Ribose 5-phosphate + D-Xylulose 5-phosphate (R01641, EC 2.2.1.1). Catalysed by transketolase: FCL38_07400, FCL38_07405, tkt.
Step 4: D-Xylulose 5-phosphate <=> D-Ribulose 5-phosphate. D-Ribulose 5-phosphate <=> D-Xylulose 5-phosphate (R01529, EC 5.1.3.1). Catalysed by ribulose-phosphate 3-epimerase: FCL38_24290.
Step 5: D-Ribulose 5-phosphate <=> D-Ribose 5-phosphate. D-Ribose 5-phosphate <=> D-Ribulose 5-phosphate (R01056, EC 5.3.1.6). Catalysed by ribose 5-phosphate isomerase A: rpiA (FCL38_13770).

## Reaction sequence 4
Step 1: Catechol <=> cis,cis-Muconate. Catechol + Oxygen <=> cis,cis-Muconate (R00817, EC 1.13.11.1). Catalysed by catechol 1,2-dioxygenase: catA (FCL38_01200).
Step 2: cis,cis-Muconate <=> (S)-5-Oxo-2,5-dihydrofuran-2-acetate (R06989, EC 5.5.1.1). Catalysed by muconate cycloisomerase: FCL38_01190.
Step 3: (S)-5-Oxo-2,5-dihydrofuran-2-acetate <=> 2-Oxo-2,3-dihydrofuran-5-acetate (R06990, EC 5.3.3.4). Catalysed by muconolactone D-isomerase: catC (FCL38_01195).
Step 4: 2-Oxo-2,3-dihydrofuran-5-acetate <=> 3-Oxoadipate. 2-Oxo-2,3-dihydrofuran-5-acetate + H2O <=> 3-Oxoadipate (R02991, EC 3.1.1.24). Catalysed by 3-oxoadipate enol-lactonase: pcaD (FCL38_01225), FCL38_02395.

## Reaction sequence 5
Step 1: Nitrate <=> Nitrite. Nitrite + Acceptor + H2O <=> Nitrate + Reduced acceptor (R00798, EC 1.7.99.-). Catalysed by assimilatory nitrate reductase catalytic subunit: FCL38_17705.
Step 2: Nitrite <=> Ammonia. Ammonia + 3 NAD+ + 2 H2O <=> Nitrite + 3 NADH + 3 H+ (R00787, EC 1.7.1.15, 1.7.1.4). Catalysed by nitrite reductase (NADH) large subunit: nirB (FCL38_17720); nitrite reductase (NADH) small subunit: nirD (FCL38_17715); nitrite reductase [NAD(P)H] small subunit: nirD (FCL38_15840); nitrite reductase [NAD(P)H] large subunit: FCL38_17710. Alternatively: Ammonia + 3 NADP+ + 2 H2O <=> Nitrite + 3 NADPH + 3 H+ (R00789, EC 1.7.1.4). Catalysed by nitrite reductase [NAD(P)H] small subunit: nirD; nitrite reductase [NAD(P)H] large subunit: FCL38_17710.

## Reaction sequence 6
Step 1: Acetyl-CoA <=> Acetyl phosphate. Acetyl-CoA + Orthophosphate <=> CoA + Acetyl phosphate (R00230, EC 2.3.1.8). Catalysed by phosphate acetyltransferase: FCL38_26050.
Step 2: Acetyl phosphate <=> Acetate. ATP + Acetate <=> ADP + Acetyl phosphate (R00315, EC 2.7.2.1). Catalysed by acetate kinase: FCL38_26045.

## Reaction sequence 7 (genes listed for only part of it)
Step 1: CO2 + D-Ribulose 1,5-bisphosphate <=> 3-Phospho-D-glycerate. Reaction R00024. No gene is listed for this step.
Step 2: 3-Phospho-D-glycerate <=> 3-Phospho-D-glyceroyl phosphate. ATP + 3-Phospho-D-glycerate <=> ADP + 3-Phospho-D-glyceroyl phosphate (R01512, EC 2.7.2.3). Catalysed by phosphoglycerate kinase: FCL38_17495.
Step 3: 3-Phospho-D-glyceroyl phosphate <=> D-Glyceraldehyde 3-phosphate. D-Glyceraldehyde 3-phosphate + Orthophosphate + NAD+ <=> 3-Phospho-D-glyceroyl phosphate + NADH + H+ (R01061, EC 1.2.1.12). Catalysed by glyceraldehyde 3-phosphate dehydrogenase (phosphorylating): gap (FCL38_26385).
Step 4: D-Glyceraldehyde 3-phosphate <=> Glycerone phosphate (R01015, EC 5.3.1.1). Catalysed by triosephosphate isomerase (TIM): FCL38_12145.
Step 5: D-Glyceraldehyde 3-phosphate + Glycerone phosphate <=> D-Fructose 1,6-bisphosphate. D-Fructose 1,6-bisphosphate <=> Glycerone phosphate + D-Glyceraldehyde 3-phosphate (R01068, EC 4.1.2.13). Catalysed by fructose-bisphosphate aldolase, class II: FCL38_17485.
Step 6: D-Fructose 1,6-bisphosphate <=> D-Fructose 6-phosphate. D-Fructose 1,6-bisphosphate + H2O <=> D-Fructose 6-phosphate + Orthophosphate (R00762, EC 3.1.3.11). Catalysed by fructose-1,6-bisphosphatase I: FCL38_15385.
Step 7: D-Fructose 6-phosphate + D-Glyceraldehyde 3-phosphate <=> D-Erythrose 4-phosphate + D-Xylulose 5-phosphate. Reaction R01067 (FCL38_07400, FCL38_07405, tkt), as in step 1 of reaction sequence 3.
Step 8: D-Erythrose 4-phosphate + Glycerone phosphate <=> Sedoheptulose 1,7-bisphosphate. Sedoheptulose 1,7-bisphosphate <=> Glycerone phosphate + D-Erythrose 4-phosphate (R01829, EC 4.1.2.13). Catalysed by fructose-bisphosphate aldolase, class II: FCL38_17485.
Step 9: From the product of step 7: D-Erythrose 4-phosphate + D-Fructose 6-phosphate <=> Sedoheptulose 7-phosphate + D-Glyceraldehyde 3-phosphate. Reaction R08575 (tal), as in step 2 of reaction sequence 3.
Step 10: From the product of step 8: Sedoheptulose 1,7-bisphosphate <=> Sedoheptulose 7-phosphate. Reaction R01845. No gene is listed for this step.
Step 11: Sedoheptulose 7-phosphate + D-Glyceraldehyde 3-phosphate <=> D-Ribose 5-phosphate + D-Xylulose 5-phosphate. Reaction R01641 (FCL38_07400, FCL38_07405, tkt), as in step 3 of reaction sequence 3.
Step 12: D-Ribose 5-phosphate <=> D-Ribulose 5-phosphate. Reaction R01056 (rpiA), as in step 5 of reaction sequence 3.
Step 13: From the product of step 11: D-Xylulose 5-phosphate <=> D-Ribulose 5-phosphate. Reaction R01529 (FCL38_24290), as in step 4 of reaction sequence 3.
Step 14: D-Ribulose 5-phosphate <=> D-Ribulose 1,5-bisphosphate. Reaction R01523. No gene is listed for this step.

## Reaction sequence 8 (genes listed for only part of it)
Step 1: beta-D-Glucose 6-phosphate <=> D-Glucono-1,5-lactone 6-phosphate. beta-D-Glucose 6-phosphate + NADP+ <=> D-Glucono-1,5-lactone 6-phosphate + NADPH + H+ (R02736, EC 1.1.1.363, 1.1.1.49). Catalysed by glucose-6-phosphate 1-dehydrogenase: zwf (FCL38_09400), zwf (FCL38_13875). Alternatively: beta-D-Glucose 6-phosphate + NAD+ <=> D-Glucono-1,5-lactone 6-phosphate + NADH + H+ (R10907, EC 1.1.1.363). Catalysed by glucose-6-phosphate 1-dehydrogenase: zwf.
Step 2: D-Glucono-1,5-lactone 6-phosphate <=> 6-Phospho-D-gluconate. Reaction R02035. No gene is listed for this step.
Step 3: 6-Phospho-D-gluconate <=> D-Ribulose 5-phosphate. Reaction R01528 or R10221. No gene is listed for this step.
Step 4: D-Ribulose 5-phosphate <=> D-Xylulose 5-phosphate. Reaction R01529 (FCL38_24290), as in step 4 of reaction sequence 3.
Step 5: From the product of step 3: D-Ribulose 5-phosphate <=> D-Ribose 5-phosphate. Reaction R01056 (rpiA), as in step 5 of reaction sequence 3.
Step 6: D-Ribose 5-phosphate + D-Xylulose 5-phosphate <=> Sedoheptulose 7-phosphate + D-Glyceraldehyde 3-phosphate. Reaction R01641 (FCL38_07400, FCL38_07405, tkt), as in step 3 of reaction sequence 3.
Step 7: Sedoheptulose 7-phosphate + D-Glyceraldehyde 3-phosphate <=> D-Erythrose 4-phosphate + D-Fructose 6-phosphate. Reaction R08575 (tal), as in step 2 of reaction sequence 3.
Step 8: D-Erythrose 4-phosphate + D-Xylulose 5-phosphate <=> D-Fructose 6-phosphate + D-Glyceraldehyde 3-phosphate. Reaction R01067 (FCL38_07400, FCL38_07405, tkt), as in step 1 of reaction sequence 3.
Step 9: D-Fructose 6-phosphate <=> alpha-D-Glucose 6-phosphate. alpha-D-Glucose 6-phosphate <=> D-Fructose 6-phosphate (R13199, EC 5.3.1.9). Catalysed by glucose-6-phosphate isomerase: FCL38_13865.
Step 10: alpha-D-Glucose 6-phosphate <=> beta-D-Glucose 6-phosphate (R02739, EC 5.1.3.15, 5.3.1.9). Catalysed by glucose-6-phosphate 1-epimerase: FCL38_15960; glucose-6-phosphate isomerase: FCL38_13865.

## Reaction sequence 9 (genes listed for only part of it)
Step 1: Acetyl-CoA <=> Pyruvate. Reaction R01196 or R10866. No gene is listed for this step.
Step 2: Pyruvate <=> Phosphoenolpyruvate. ATP + Pyruvate + H2O <=> AMP + Phosphoenolpyruvate + Orthophosphate (R00199, EC 2.7.9.2). Catalysed by pyruvate, water dikinase: ppsA (FCL38_05850), ppsA (FCL38_08665).
Step 3: Phosphoenolpyruvate <=> Oxaloacetate. Orthophosphate + Oxaloacetate <=> H2O + Phosphoenolpyruvate + CO2 (R00345, EC 4.1.1.31). Catalysed by phosphoenolpyruvate carboxylase: FCL38_07965, FCL38_29870.
Step 4: Oxaloacetate <=> (S)-Malate. Reaction R00342 (FCL38_12760), as in step 8 of reaction sequence 2.
Step 5: (S)-Malate <=> Fumarate. Reaction R01082 (FCL38_26715, fumC), as in step 7 of reaction sequence 2.
Step 6: Fumarate <=> Succinate. Reaction R02164 (FCL38_01540, FCL38_12740, FCL38_01535, FCL38_12735, sdhC, sdhD), as in step 6 of reaction sequence 2.
Step 7: Succinate <=> Succinyl-CoA. ATP + Succinate + CoA <=> ADP + Orthophosphate + Succinyl-CoA (R00405, EC 6.2.1.5). Catalysed by succinyl-CoA synthetase alpha subunit: sucD (FCL38_17550); succinyl-CoA synthetase beta subunit: sucC (FCL38_17555).
Step 8: Succinyl-CoA <=> 2-Oxoglutarate. Reaction R01197. No gene is listed for this step.
Step 9: 2-Oxoglutarate <=> Isocitrate. Isocitrate + NADP+ <=> 2-Oxoglutarate + CO2 + NADPH + H+ (R00267, EC 1.1.1.42). Catalysed by isocitrate dehydrogenase: FCL38_20770, FCL38_28360.
Step 10: Isocitrate <=> cis-Aconitate. Isocitrate <=> cis-Aconitate + H2O (R01900, EC 4.2.1.3). Catalysed by aconitate hydratase: acnA.
Step 11: cis-Aconitate <=> Citrate. Citrate <=> cis-Aconitate + H2O (R01325, EC 4.2.1.3). Catalysed by aconitate hydratase: acnA.
Step 12: Citrate <=> (3S)-Citryl-CoA. Reaction R01322. No gene is listed for this step.
Step 13: (3S)-Citryl-CoA <=> Oxaloacetate + Acetyl-CoA. Reaction R00354. No gene is listed for this step.

## Reaction sequence 10 (genes listed for only part of it)
Step 1: Phenylacetic acid <=> Phenylacetyl-CoA. ATP + Phenylacetic acid + CoA <=> AMP + Diphosphate + Phenylacetyl-CoA (R02539, EC 6.2.1.30). Catalysed by phenylacetate-CoA ligase: paaF (FCL38_16700).
Step 2: Phenylacetyl-CoA <=> 2-(1,2-Epoxy-1,2-dihydrophenyl)acetyl-CoA. Phenylacetyl-CoA + Oxygen + NADPH + H+ <=> 2-(1,2-Epoxy-1,2-dihydrophenyl)acetyl-CoA + H2O + NADP+ (R09838, EC 1.14.13.149). Catalysed by ring-1,2-phenylacetyl-CoA epoxidase subunit PaaA: paaA (FCL38_16740); ring-1,2-phenylacetyl-CoA epoxidase subunit PaaB: FCL38_16735; ring-1,2-phenylacetyl-CoA epoxidase subunit PaaC: paaC (FCL38_16730); ring-1,2-phenylacetyl-CoA epoxidase subunit PaaD: paaJ (FCL38_16725); ring-1,2-phenylacetyl-CoA epoxidase subunit PaaE: paaK (FCL38_16720).
Step 3: 2-(1,2-Epoxy-1,2-dihydrophenyl)acetyl-CoA <=> 2-Oxepin-2(3H)-ylideneacetyl-CoA (R09837, EC 5.3.3.18). Catalysed by 2-(1,2-epoxy-1,2-dihydrophenyl)acetyl-CoA isomerase: FCL38_16715.
Step 4: 2-Oxepin-2(3H)-ylideneacetyl-CoA <=> 3-Oxo-5,6-dehydrosuberyl-CoA semialdehyde. 2-Oxepin-2(3H)-ylideneacetyl-CoA + H2O <=> 3-Oxo-5,6-dehydrosuberyl-CoA semialdehyde (R09836, EC 3.3.2.12). Catalysed by oxepin-CoA hydrolase / 3-oxo-5,6-dehydrosuberyl-CoA semialdehyde dehydrogenase: paaZ (FCL38_16690).
Step 5: 3-Oxo-5,6-dehydrosuberyl-CoA semialdehyde <=> 3-Oxo-5,6-dehydrosuberyl-CoA. 3-Oxo-5,6-dehydrosuberyl-CoA semialdehyde + NADP+ + H2O <=> 3-Oxo-5,6-dehydrosuberyl-CoA + NADPH + H+ (R09820, EC 1.2.1.91). Catalysed by oxepin-CoA hydrolase / 3-oxo-5,6-dehydrosuberyl-CoA semialdehyde dehydrogenase: paaZ.
Step 6: 3-Oxo-5,6-dehydrosuberyl-CoA <=> 5-Carboxy-2-pentenoyl-CoA. 3-Oxo-5,6-dehydrosuberyl-CoA + CoA <=> 5-Carboxy-2-pentenoyl-CoA + Acetyl-CoA (R09839, EC 2.3.1.223). Catalysed by 2-(1,2-epoxy-1,2-dihydrophenyl)acetyl-CoA isomerase: FCL38_16715.
Step 7: 5-Carboxy-2-pentenoyl-CoA <=> (3S)-3-Hydroxyadipyl-CoA. Reaction R06942. No gene is listed for this step.
Step 8: (3S)-3-Hydroxyadipyl-CoA <=> 3-Oxoadipyl-CoA. (3S)-3-Hydroxyadipyl-CoA + NAD+ <=> 3-Oxoadipyl-CoA + NADH + H+ (R06941, EC 1.1.1.157). Catalysed by 3-hydroxybutyryl-CoA dehydrogenase: FCL38_05570, FCL38_08300, paaC (FCL38_16710).
Step 9: 3-Oxoadipyl-CoA <=> Succinyl-CoA. Succinyl-CoA + Acetyl-CoA <=> CoA + 3-Oxoadipyl-CoA (R00829, EC 2.3.1.16, 2.3.1.174). Catalysed by acetyl-CoA acyltransferase: FCL38_05565, FCL38_23235; 3-oxoadipyl-CoA thiolase: pcaF (FCL38_02350).

## Reaction sequence 11 (genes listed for only part of it)
Step 1: Glycine <=> L-Serine. 5,10-Methylenetetrahydrofolate + Glycine + H2O <=> Tetrahydrofolate + L-Serine (R00945, EC 2.1.2.1). Catalysed by glycine hydroxymethyltransferase: FCL38_28980.
Step 2: L-Serine <=> Hydroxypyruvate. L-Serine + Glyoxylate <=> Hydroxypyruvate + Glycine (R00588, EC 2.6.1.45). Catalysed by alanine-glyoxylate transaminase / serine-glyoxylate transaminase / serine-pyruvate transaminase: FCL38_20785.
Step 3: Hydroxypyruvate <=> D-Glycerate. D-Glycerate + NAD+ <=> Hydroxypyruvate + NADH + H+ (R01388, EC 1.1.1.29, 1.1.1.81). Catalysed by glycerate dehydrogenase: FCL38_02655; glyoxylate/hydroxypyruvate reductase: FCL38_20145.
Step 4: D-Glycerate <=> 2-Phospho-D-glycerate. D-Glycerate + ATP <=> 2-Phospho-D-glycerate + ADP (R08572, EC 2.7.1.165). Catalysed by glycerate 2-kinase: FCL38_07290, FCL38_07505, FCL38_23865.
Step 5: 2-Phospho-D-glycerate <=> Phosphoenolpyruvate. 2-Phospho-D-glycerate <=> Phosphoenolpyruvate + H2O (R00658, EC 4.2.1.11). Catalysed by enolase 1/2/3: FCL38_13620.
Step 6: Phosphoenolpyruvate <=> Oxaloacetate. Reaction R00345 (FCL38_07965, FCL38_29870), as in step 3 of reaction sequence 9.
Step 7: Oxaloacetate <=> (S)-Malate. Reaction R00342 (FCL38_12760), as in step 8 of reaction sequence 2.
Step 8: (S)-Malate <=> L-Malyl-CoA. Reaction R01256. No gene is listed for this step.
Step 9: L-Malyl-CoA <=> Glyoxylate. Reaction R00473. No gene is listed for this step.
Step 10: Glyoxylate <=> Glycine. Reaction R00588 (FCL38_20785), as in step 2 of reaction sequence 11.

## Reaction sequence 12 (genes listed for only part of it)
Step 1: D-Galacturonate <=> D-Tagaturonate. Reaction R01983. No gene is listed for this step.
Step 2: D-Tagaturonate <=> D-Altronate. D-Altronate + NAD+ <=> D-Tagaturonate + NADH + H+ (R02555, EC 1.1.1.58). Catalysed by tagaturonate reductase: FCL38_01805.
Step 3: D-Altronate <=> 2-Dehydro-3-deoxy-D-gluconate. D-Altronate <=> 2-Dehydro-3-deoxy-D-gluconate + H2O (R01540, EC 4.2.1.7). Catalysed by altronate dehydratase large subunit: FCL38_01915.
Step 4: 2-Dehydro-3-deoxy-D-gluconate <=> 2-Dehydro-3-deoxy-6-phospho-D-gluconate. ATP + 2-Dehydro-3-deoxy-D-gluconate <=> ADP + 2-Dehydro-3-deoxy-6-phospho-D-gluconate (R01541, EC 2.7.1.45). Catalysed by 2-dehydro-3-deoxygluconokinase: FCL38_03440.
Step 5: 2-Dehydro-3-deoxy-6-phospho-D-gluconate <=> Pyruvate + D-Glyceraldehyde 3-phosphate. 2-Dehydro-3-deoxy-6-phospho-D-gluconate <=> D-Glyceraldehyde 3-phosphate + Pyruvate (R05605, EC 4.1.2.14). Catalysed by 2-dehydro-3-deoxyphosphogluconate aldolase / (4S)-4-hydroxy-2-oxoglutarate aldolase: eda (FCL38_13855).

## Reaction sequence 13 (genes listed for only part of it)
Step 1: Sulfate <=> Adenylyl sulfate. ATP + Sulfate <=> Diphosphate + Adenylyl sulfate (R00529, EC 2.7.7.4). Catalysed by sulfate adenylyltransferase subunit 1: FCL38_28500; sulfate adenylyltransferase subunit 2: cysD (FCL38_28505).
Step 2: Adenylyl sulfate <=> 3'-Phosphoadenylyl sulfate. Reaction R00509. No gene is listed for this step.
Step 3: 3'-Phosphoadenylyl sulfate <=> Sulfite. Thioredoxin + 3'-Phosphoadenylyl sulfate <=> Thioredoxin disulfide + Sulfite + Adenosine 3',5'-bisphosphate (R02021, EC 1.8.4.8). Catalysed by phosphoadenosine phosphosulfate reductase: FCL38_28510.
Step 4: Sulfite <=> Hydrogen sulfide. Hydrogen sulfide + 3 NADP+ + 3 H2O <=> Sulfite + 3 NADPH + 3 H+ (R00858, EC 1.8.1.2). Catalysed by sulfite reductase (NADPH) flavoprotein alpha-component: FCL38_07000, FCL38_13380; sulfite reductase (NADPH) hemoprotein beta-component: FCL38_28520.

## Further reactions
Acetyl-CoA <=> Malonyl-CoA. ATP + Acetyl-CoA + HCO3- <=> ADP + Orthophosphate + Malonyl-CoA (R00742, EC 6.4.1.2). Catalysed by acetyl-CoA carboxylase, biotin carboxylase subunit: accC (FCL38_16370); acetyl-CoA carboxylase carboxyl transferase subunit alpha: FCL38_00335; acetyl-CoA carboxylase carboxyl transferase subunit beta: FCL38_13280; acetyl-CoA carboxylase biotin carboxyl carrier protein: FCL38_16365.
(S)-3-Hydroxybutanoyl-CoA <=> Acetoacetyl-CoA. (S)-3-Hydroxybutanoyl-CoA + NAD+ <=> Acetoacetyl-CoA + NADH + H+ (R01975, EC 1.1.1.35). Catalysed by 3-hydroxyacyl-CoA dehydrogenase: FCL38_06355, FCL38_23230.
Acetoacetyl-CoA <=> Acetyl-CoA. 2 Acetyl-CoA <=> CoA + Acetoacetyl-CoA (R00238, EC 2.3.1.16, 2.3.1.9). Catalysed by acetyl-CoA C-acetyltransferase: FCL38_00830, FCL38_05800, FCL38_19940, FCL38_21465; acetyl-CoA acyltransferase: FCL38_05565, FCL38_23235.
2-Hydroxymuconate <=> gamma-Oxalocrotonate (R03966, EC 5.3.2.6). Catalysed by 4-oxalocrotonate tautomerase: FCL38_06175.
2-Hydroxy-5-methyl-cis,cis-muconate <=> 2-Oxo-5-methyl-cis-muconate (R05389, EC 5.3.2.6). Catalysed by 4-oxalocrotonate tautomerase: FCL38_06175.
Acetoacetyl-CoA <=> (R)-3-Hydroxybutanoyl-CoA. (R)-3-Hydroxybutanoyl-CoA + NADP+ <=> Acetoacetyl-CoA + NADPH + H+ (R01977, EC 1.1.1.36). Catalysed by acetoacetyl-CoA reductase: phbB (FCL38_21470).
Oxaloacetate + Acetyl-CoA <=> Citrate. Citrate + CoA <=> Acetyl-CoA + H2O + Oxaloacetate (R00351, EC 2.3.3.1, 2.3.3.5). Catalysed by citrate synthase: gltA (FCL38_12725); 2-methylcitrate synthase: prpC.
Isocitrate <=> Oxalosuccinate. Isocitrate + NADP+ <=> Oxalosuccinate + NADPH + H+ (R01899, EC 1.1.1.42). Catalysed by isocitrate dehydrogenase: FCL38_20770, FCL38_28360.
Oxalosuccinate <=> 2-Oxoglutarate. Oxalosuccinate <=> 2-Oxoglutarate + CO2 (R00268, EC 1.1.1.42). Catalysed by isocitrate dehydrogenase: FCL38_20770, FCL38_28360.
2-Oxoglutarate <=> L-Glutamate. L-Glutamate + NADP+ + H2O <=> 2-Oxoglutarate + Ammonia + NADPH + H+ (R00248, EC 1.4.1.13, 1.4.1.3, 1.4.1.4). Catalysed by glutamate dehydrogenase (NAD(P)+): FCL38_31125; glutamate dehydrogenase (NADP+): FCL38_24145; glutamate synthase (NADPH) large chain: FCL38_19870; glutamate synthase (NADPH) small chain: FCL38_19865.
5-Oxopentanoate <=> Glutarate. 5-Oxopentanoate + NAD+ + H2O <=> Glutarate + NADH + H+ (R02401, EC 1.2.1.20). Catalysed by succinate-semialdehyde dehydrogenase / glutarate-semialdehyde dehydrogenase: FCL38_10505.
Glutarate <=> Glutaryl-CoA. Glutarate + Succinyl-CoA <=> Glutaryl-CoA + Succinate (R13035, EC 2.8.3.-). Catalysed by glutaryl-CoA transferase: FCL38_07260.
Glutaryl-CoA <=> Crotonoyl-CoA. Glutaryl-CoA + Electron-transferring flavoprotein <=> Crotonoyl-CoA + Reduced electron-transferring flavoprotein + CO2 (R02488, EC 1.3.8.6). Catalysed by glutaryl-CoA dehydrogenase: FCL38_07265.
L-Lysine <=> D-Lysine (R00460, EC 5.1.1.10). Catalysed by amino-acid racemase: FCL38_29270.
trans-Cinnamate <=> cis-3-(3-Carboxyethenyl)-3,5-cyclohexadiene-1,2-diol. trans-Cinnamate + Oxygen + NADH + H+ <=> cis-3-(3-Carboxyethenyl)-3,5-cyclohexadiene-1,2-diol + NAD+ (R06783, EC 1.14.12.19). Catalysed by 3-phenylpropionate/trans-cinnamate dioxygenase ferredoxin reductase component: FCL38_05600.
trans-3-Hydroxycinnamate <=> trans-2,3-Dihydroxycinnamate. trans-3-Hydroxycinnamate + Oxygen + NADH + H+ <=> trans-2,3-Dihydroxycinnamate + H2O + NAD+ (R06787, EC 1.14.13.127). Catalysed by 3-(3-hydroxy-phenyl)propionate hydroxylase: FCL38_30745.
Acetate <=> Acetyl-CoA. ATP + Acetate + CoA <=> AMP + Diphosphate + Acetyl-CoA (R00235, EC 6.2.1.1). Catalysed by acetyl-CoA synthetase: acs (FCL38_26730).
10-Formyltetrahydrofolate <=> 5,10-Methenyltetrahydrofolate. 5,10-Methenyltetrahydrofolate + H2O <=> 10-Formyltetrahydrofolate + H+ (R01655, EC 3.5.4.9). Catalysed by methylenetetrahydrofolate dehydrogenase (NADP+) / methenyltetrahydrofolate cyclohydrolase: folD (FCL38_14820).
5,10-Methenyltetrahydrofolate <=> 5,10-Methylenetetrahydrofolate. 5,10-Methylenetetrahydrofolate + NADP+ <=> 5,10-Methenyltetrahydrofolate + NADPH (R01220, EC 1.5.1.5). Catalysed by methylenetetrahydrofolate dehydrogenase (NADP+) / methenyltetrahydrofolate cyclohydrolase: folD.
5,10-Methylenetetrahydrofolate <=> 5-Methyltetrahydrofolate. 5-Methyltetrahydrofolate + NAD+ <=> 5,10-Methylenetetrahydrofolate + NADH + H+ (R07168, EC 1.5.1.54). Catalysed by methylenetetrahydrofolate reductase (NADH): metF (FCL38_22255).
(2R)-3-Sulfolactate <=> 3-Sulfopyruvate. (2R)-3-Sulfolactate + NAD+ <=> 3-Sulfopyruvate + NADH + H+ (R07136, EC 1.1.1.37). Catalysed by malate dehydrogenase: FCL38_12760.
L-Aspartate <=> 4-Phospho-L-aspartate. ATP + L-Aspartate <=> ADP + 4-Phospho-L-aspartate (R00480, EC 2.7.2.4). Catalysed by aspartate kinase: FCL38_00345.
4-Phospho-L-aspartate <=> L-Aspartate 4-semialdehyde. L-Aspartate 4-semialdehyde + Orthophosphate + NADP+ <=> 4-Phospho-L-aspartate + NADPH + H+ (R02291, EC 1.2.1.11). Catalysed by aspartate-semialdehyde dehydrogenase: asd (FCL38_13315).
5-Carboxymethyl-2-hydroxymuconate <=> 5-Carboxy-2-oxohept-3-enedioate (R04379, EC 5.3.3.10). Catalysed by 5-carboxymethyl-2-hydroxymuconate isomerase: FCL38_17310.
L-Ribulose 5-phosphate <=> D-Xylulose 5-phosphate (R05850, EC 5.1.3.4). Catalysed by L-ribulose-5-phosphate 4-epimerase: FCL38_18970, FCL38_29610.
3-Oxopropanoate <=> Acetyl-CoA. 3-Oxopropanoate + CoA + NAD+ <=> Acetyl-CoA + CO2 + NADH + H+ (R00705, EC 1.2.1.18, 1.2.1.27). Catalysed by malonate-semialdehyde dehydrogenase (acetylating) / methylmalonate-semialdehyde dehydrogenase: FCL38_25985.
3-Oxopropanoate <=> Acetyl-CoA. 3-Oxopropanoate + CoA + NADP+ <=> Acetyl-CoA + CO2 + NADPH + H+ (R00706, EC 1.2.1.18). Catalysed by malonate-semialdehyde dehydrogenase (acetylating) / methylmalonate-semialdehyde dehydrogenase: FCL38_25985.
D-Fructose 6-phosphate <=> D-Fructose 1,6-bisphosphate. ATP + D-Fructose 6-phosphate <=> ADP + D-Fructose 1,6-bisphosphate (R00756, EC 2.7.1.11). Catalysed by ATP-dependent phosphofructokinase / diphosphate-dependent phosphofructokinase: FCL38_17605.
6-Phospho-D-gluconate <=> 2-Dehydro-3-deoxy-6-phospho-D-gluconate. 6-Phospho-D-gluconate <=> 2-Dehydro-3-deoxy-6-phospho-D-gluconate + H2O (R02036, EC 4.2.1.12). Catalysed by phosphogluconate dehydratase: FCL38_13860.
(S)-Malate <=> Pyruvate + CO2. (S)-Malate + NADP+ <=> Pyruvate + CO2 + NADPH + H+ (R00216, EC 1.1.1.40). Catalysed by malate dehydrogenase (oxaloacetate-decarboxylating)(NADP+): FCL38_01290, FCL38_06960, FCL38_17375.
3-(Methylthio)propanoyl-CoA <=> 3-(Methylthio)acryloyl-CoA. 3-(Methylthio)propanoyl-CoA + Acceptor <=> 3-(Methylthio)acryloyl-CoA + Reduced acceptor (R11130, EC 1.3.99.41). Catalysed by 3-(methylsulfanyl)propanoyl-CoA dehydrogenase: FCL38_00860, FCL38_23225, FCL38_27310.
Methanol <=> Formaldehyde. Methanol + 2 Ferricytochrome cL <=> Formaldehyde + 2 Ferrocytochrome cL + 2 H+ (R01146, EC 1.1.2.10). Catalysed by lanthanide-dependent methanol dehydrogenase: FCL38_20010.
Thiosulfate <=> Sulfate. Thiosulfate + 5 H2O + 8 Ferricytochrome c <=> 2 Sulfate + 8 Ferrocytochrome c + 10 H+ (R10151). Catalysed by L-cysteine S-thiosulfotransferase: soxA (FCL38_18995); L-cysteine S-thiosulfotransferase: soxX (FCL38_19010); sulfur-oxidizing protein SoxY: FCL38_19005; sulfur-oxidizing protein SoxZ: soxZ (FCL38_19000).
Hydrogen sulfide <=> Sulfur. Hydrogen sulfide + 2 Ferricytochrome c <=> Sulfur + 2 Ferrocytochrome c + 2 H+ (R09499, EC 1.8.2.3). Catalysed by sulfide dehydrogenase [flavocytochrome c] flavoprotein chain: FCL38_18985; cytochrome subunit of sulfide dehydrogenase: FCL38_18990.
Acetaldehyde <=> Acetate. Acetaldehyde + NAD+ + H2O <=> Acetate + NADH + H+ (R00710, EC 1.2.1.3). Catalysed by aldehyde dehydrogenase (NAD+): FCL38_00885, FCL38_01380, FCL38_25920.
Acetaldehyde <=> Acetate. Acetaldehyde + NADP+ + H2O <=> Acetate + NADPH + H+ (R00711, EC 1.2.1.-). Catalysed by aldehyde dehydrogenase: FCL38_01130, FCL38_10400.
Glycolate <=> Glyoxylate. Glycolate + NADP+ <=> Glyoxylate + NADPH + H+ (R00465, EC 1.1.1.79). Catalysed by glyoxylate/hydroxypyruvate reductase: FCL38_20145.
Glycolate <=> Glyoxylate. Glycolate + Oxygen <=> Glyoxylate + Hydrogen peroxide (R00475, EC 1.1.3.15). Catalysed by glycolate dehydrogenase FAD-linked subunit: FCL38_02105, FCL38_25230; glycolate dehydrogenase FAD-binding subunit: glcE (FCL38_02110); glycolate dehydrogenase iron-sulfur subunit: glcF (FCL38_02115).
Glycolate <=> Glyoxylate. Glycolate + Acceptor <=> Glyoxylate + Reduced acceptor (R00476, EC 1.1.99.14). Catalysed by glycolate dehydrogenase FAD-linked subunit: FCL38_02105, FCL38_25230; glycolate dehydrogenase FAD-binding subunit: glcE; glycolate dehydrogenase iron-sulfur subunit: glcF.
Glycolate <=> Glyoxylate. Glycolate + NAD+ <=> Glyoxylate + NADH + H+ (R00717, EC 1.1.1.29). Catalysed by glycerate dehydrogenase: FCL38_02655.
Succinate <=> Succinyl-CoA. Succinyl-CoA + Acetate <=> Acetyl-CoA + Succinate (R10343, EC 2.8.3.18). Catalysed by succinyl-CoA:acetate CoA-transferase: FCL38_12815.
Fumarate + Acetoacetate <=> 4-Fumarylacetoacetate. Acetoacetate + Fumarate <=> 4-Fumarylacetoacetate + H2O (R01364, EC 3.7.1.2). Catalysed by fumarylacetoacetase: fahA (FCL38_01160).
(S)-Malate <=> Glyoxylate. (S)-Malate + CoA <=> Acetyl-CoA + H2O + Glyoxylate (R00472, EC 2.3.3.9). Catalysed by malate synthase: FCL38_05255.
Pyruvate <=> Phosphoenolpyruvate. ATP + Pyruvate <=> ADP + Phosphoenolpyruvate (R00200, EC 2.7.1.40). Catalysed by pyruvate kinase: pyk (FCL38_07500), pyk (FCL38_17490).
Pyruvate <=> Acetyl-CoA. Pyruvate + CoA + NAD+ <=> Acetyl-CoA + CO2 + NADH + H+ (R00209, EC 1.2.1.104). Catalysed by pyruvate dehydrogenase E1 component: aceE (FCL38_14815); dihydrolipoyl dehydrogenase: lpdA (FCL38_12680), lpdA (FCL38_14805), FCL38_19690; pyruvate dehydrogenase E2 component (dihydrolipoyllysine-residue acetyltransferase): aceF (FCL38_14810).
Pyruvate + Succinate semialdehyde <=> 2,4-Dihydroxyhept-2-enedioate. Succinate semialdehyde + Pyruvate <=> 2,4-Dihydroxyhept-2-enedioate (R01647, EC 4.1.2.52). Catalysed by 4-hydroxy-2-oxoheptanedioate aldolase: hpaI (FCL38_23875).
Succinate semialdehyde <=> Succinate. Succinate semialdehyde + NAD+ + H2O <=> Succinate + NADH + H+ (R00713, EC 1.2.1.16). Catalysed by succinate-semialdehyde dehydrogenase / glutarate-semialdehyde dehydrogenase: FCL38_10505.
Succinate semialdehyde <=> Succinate. Succinate semialdehyde + NADP+ + H2O <=> Succinate + NADPH + H+ (R00714, EC 1.2.1.16, 1.2.1.79). Catalysed by succinate-semialdehyde dehydrogenase / glutarate-semialdehyde dehydrogenase: FCL38_10505.
(S)-3-Hydroxybutanoyl-CoA <=> Acetoacetyl-CoA. (S)-3-Hydroxybutanoyl-CoA + NADP+ <=> Acetoacetyl-CoA + NADPH + H+ (R01976, EC 1.1.1.157). Catalysed by 3-hydroxybutyryl-CoA dehydrogenase: FCL38_05570, FCL38_08300, paaC.
4-Methylcatechol <=> 3-Methyl-cis,cis-hexadienedioate. 4-Methylcatechol + Oxygen <=> 3-Methyl-cis,cis-hexadienedioate (R05299, EC 1.13.11.1). Catalysed by catechol 1,2-dioxygenase: catA.
3-Methyl-cis,cis-hexadienedioate <=> 3-Methylmuconolactone (R09229, EC 5.5.1.1). Catalysed by muconate cycloisomerase: FCL38_01190.
Oxaloacetate <=> Phosphoenolpyruvate. GTP + Oxaloacetate <=> GDP + Phosphoenolpyruvate + CO2 (R00431, EC 4.1.1.32). Catalysed by phosphoenolpyruvate carboxykinase (GTP): FCL38_19515.
Oxaloacetate <=> Phosphoenolpyruvate. ITP + Oxaloacetate <=> IDP + Phosphoenolpyruvate + CO2 (R00726, EC 4.1.1.32). Catalysed by phosphoenolpyruvate carboxykinase (GTP): FCL38_19515.
L-Glutamate <=> L-Glutamine. 2 L-Glutamate + NADP+ <=> L-Glutamine + 2-Oxoglutarate + NADPH + H+ (R00114, EC 1.4.1.13). Catalysed by glutamate synthase (NADPH) large chain: FCL38_19870; glutamate synthase (NADPH) small chain: FCL38_19865.
L-Glutamate <=> 2-Oxoglutarate. L-Glutamate + NAD+ + H2O <=> 2-Oxoglutarate + Ammonia + NADH + H+ (R00243, EC 1.4.1.2, 1.4.1.3). Catalysed by glutamate dehydrogenase (NAD(P)+): FCL38_31125; glutamate dehydrogenase: FCL38_18450.
2-Oxoglutarate <=> Succinyl-CoA. 2-Oxoglutarate + CoA + NAD+ <=> Succinyl-CoA + CO2 + NADH + H+ (R08549, EC 1.2.1.105). Catalysed by 2-oxoglutarate dehydrogenase E1 component: FCL38_12695; dihydrolipoyl dehydrogenase: lpdA, FCL38_19690; 2-oxoglutarate dehydrogenase E2 component (dihydrolipoamide succinyltransferase): odhB (FCL38_12690).
L-Glutamate <=> L-Glutamyl-tRNA(Glu). tRNA(Glu) + L-Glutamate + ATP <=> L-Glutamyl-tRNA(Glu) + Diphosphate + AMP (R05578, EC 6.1.1.17). Catalysed by glutamyl-tRNA synthetase: FCL38_11415.
L-Glutamyl-tRNA(Glu) <=> (S)-4-Amino-5-oxopentanoate. L-Glutamyl-tRNA(Glu) + NADPH + H+ <=> (S)-4-Amino-5-oxopentanoate + tRNA(Glu) + NADP+ (R04109, EC 1.2.1.70). Catalysed by glutamyl-tRNA reductase: FCL38_21420.
(S)-4-Amino-5-oxopentanoate <=> 5-Aminolevulinate. 5-Aminolevulinate <=> (S)-4-Amino-5-oxopentanoate (R02272, EC 5.4.3.8). Catalysed by glutamate-1-semialdehyde 2,1-aminomutase: hemL (FCL38_16300).
5-Aminolevulinate <=> Porphobilinogen. 2 5-Aminolevulinate <=> Porphobilinogen + 2 H2O (R00036, EC 4.2.1.24). Catalysed by porphobilinogen synthase: hemB (FCL38_22815).
Porphobilinogen <=> Hydroxymethylbilane. 4 Porphobilinogen + H2O <=> Hydroxymethylbilane + 4 Ammonia (R00084, EC 2.5.1.61). Catalysed by hydroxymethylbilane synthase: hemC (FCL38_29875).
Hydroxymethylbilane <=> Uroporphyrinogen III. Hydroxymethylbilane <=> Uroporphyrinogen III + H2O (R03165, EC 4.2.1.75). Catalysed by uroporphyrinogen-III synthase: FCL38_29880.
Uroporphyrinogen III <=> Precorrin 2. 2 S-Adenosyl-L-methionine + Uroporphyrinogen III <=> 2 S-Adenosyl-L-homocysteine + Precorrin 2 (R03194, EC 2.1.1.107). Catalysed by uroporphyrin-III C-methyltransferase: cobA (FCL38_28495); uroporphyrin-III C-methyltransferase: FCL38_29885.

This pathway is Microbial metabolism in diverse environments - Pseudoduganella umbonata.
KEGG pathway mum01120
Class: Pathway map
